Cardiolipin Biosynthesis CL(18:0/18:2(9Z,12Z)/20:4(5Z,8Z,11Z,14Z)/18:2(9Z,12Z)) (SMP0093701, PW094722)

Organism: Rattus norvegicus
Category: Metabolic

Summary:
Cardiolipin (CL) is an important component of the inner mitochondrial membrane where it constitutes about 20% of the total lipid composition. It is essential for the optimal function of numerous enzymes that are involved in mitochondrial energy metabolism (Wikipedia). Cardiolipin biosynthesis occurs mainly in the mitochondria, but there also exists an alternative synthesis route for CDP-diacylglycerol that takes place in the endoplasmic reticulum. This second route may supplement this pathway. All membrane-localized enzymes are coloured dark green in the image. First, dihydroxyacetone phosphate (or glycerone phosphate) from glycolysis is used by the cytosolic enzyme glycerol-3-phosphate dehydrogenase [NAD(+)] to synthesize sn-glycerol 3-phosphate. Second, the mitochondrial outer membrane enzyme glycerol-3-phosphate acyltransferase esterifies an acyl-group to the sn-1 position of sn-glycerol 3-phosphate to form 1-acyl-sn-glycerol 3-phosphate (lysophosphatidic acid or LPA). Third, the enzyme 1-acyl-sn-glycerol-3-phosphate acyltransferase converts LPA into phosphatidic acid (PA or 1,2-diacyl-sn-glycerol 3-phosphate) by esterifying an acyl-group to the sn-2 position of the glycerol backbone. PA is then transferred to the inner mitochondrial membrane to continue cardiolipin synthesis. Fourth, magnesium-dependent phosphatidate cytidylyltransferase catalyzes the conversion of PA into CDP-diacylglycerol. Fifth, CDP-diacylglycerol--glycerol-3-phosphate 3-phosphatidyltransferase synthesizes phosphatidylglycerophosphate (PGP). Sixth, phosphatidylglycerophosphatase and protein-tyrosine phosphatase dephosphorylates PGP to form phosphatidylglycerol (PG). Last, cardiolipin synthase catalyzes the synthesis of cardiolipin by transferring a phosphatidyl group from a second CDP-diacylglycerol to PG. It requires a divalent metal cation cofactor.

Reactions and transport:
1. NADH + Dihydroxyacetone phosphate + Hydrogen Ion => NAD + Glycerol 3-phosphate; enzyme: Glycerol-3-phosphate dehydrogenase [NAD(+)], cytoplasmic (Gpd1l)
2. Stearoyl-CoA + Glycerol 3-phosphate => Coenzyme A + LPA(18:0/0:0); enzyme: Glycerol-3-phosphate acyltransferase 2, mitochondrial (Gpat2)
3. Linoleoyl-CoA + LPA(18:0/0:0) => Coenzyme A + PA(18:0/18:2(9Z,12Z)); enzyme: 1-acylglycerol-3-phosphate O-acyltransferase 1
4. Transport: PA(18:0/18:2(9Z,12Z)) [Mitochondrial Outer Membrane] => PA(18:0/18:2(9Z,12Z)) [Mitochondrial Inner Membrane]
5. Cytidine triphosphate + PA(18:0/18:2(9Z,12Z)) => CDP-DG(18:0/18:2(9Z,12Z)) + Pyrophosphate; enzyme: Phosphatidate cytidylyltransferase (Cds2); EC 2.7.7.41
6. CDP-DG(18:0/18:2(9Z,12Z)) + Glycerol 3-phosphate => Cytidine monophosphate + PGP(18:0/18:2(9Z,12Z)); enzyme: CDP-diacylglycerol--glycerol-3-phosphate 3-phosphatidyltransferase (Pgs1); EC 2.7.8.5
7. Water + PGP(18:0/18:2(9Z,12Z)) => PG(18:0/18:2(9Z,12Z)) + Phosphate; enzyme: Phosphatidylglycerophosphatase and protein-tyrosine phosphatase 1 (Ptpmt1)
8. PG(18:0/18:2(9Z,12Z)) + CDP-DG(20:4(5Z,8Z,11Z,14Z)/18:2(9Z,12Z)) => Cytidine monophosphate + CL(18:0/18:2(9Z,12Z)/20:4(5Z,8Z,11Z,14Z)/18:2(9Z,12Z)); enzyme: Cardiolipin synthase (CMP-forming) (Crls1)

Linked pathways:
Glycolysis via Dihydroxyacetone phosphate

Proteins:
Phosphatidate cytidylyltransferase (Cds2, G3V8W2); Phosphatidylglycerophosphatase and protein-tyrosine phosphatase 1 (Ptpmt1, G3V7B6); CDP-diacylglycerol--glycerol-3-phosphate 3-phosphatidyltransferase (Pgs1, D4A5W8); Cardiolipin synthase (CMP-forming) (Crls1, Q5U2V5); Glycerol-3-phosphate dehydrogenase [NAD(+)] (Gpd1l, D3ZAP9); Glycerol-3-phosphate acyltransferase 2, mitochondrial (Gpat2, D3ZI76); 1-acylglycerol-3-phosphate O-acyltransferase 1

Metabolites:
CDP-DG(18:0/18:2(9Z,12Z)); CDP-DG(20:4(5Z,8Z,11Z,14Z)/18:2(9Z,12Z)); CL(18:0/18:2(9Z,12Z)/20:4(5Z,8Z,11Z,14Z)/18:2(9Z,12Z)); Coenzyme A; Cytidine monophosphate; Cytidine triphosphate; Dihydroxyacetone phosphate; Glycerol 3-phosphate; Hydrogen Ion; LPA(18:0/0:0); Linoleoyl-CoA; NAD; NADH; PA(18:0/18:2(9Z,12Z)); PG(18:0/18:2(9Z,12Z)); PGP(18:0/18:2(9Z,12Z)); Phosphate; Pyrophosphate; Stearoyl-CoA; Water